One subsystem of ecModel_batch (SysBioChalmers/EnzymeConstrained_humanModels), a genome-scale metabolic model of Homo sapiens: 50 reactions and 21 genes.

reaction | equation | compartment | EC | gene rule | PMID
(arm) | H2O + sucrose → pmet_HMR_4303 | extracellular | - | GAA or GANC | -
(No1) | 3.2873e-07 prot_P10253 + pmet_HMR_4303 → fructose + glucose | extracellular | - | GAA | -
(No2) | 3.2873e-07 prot_Q8TET4 + pmet_HMR_4303 → fructose + glucose | extracellular | - | GANC | -
(arm) | galactosylglycerol + H2O → pmet_HMR_4416 | extracellular | - | GLA or GLB1 or RPL36A | -
(No1) | pmet_HMR_4416 + 2.7778e-11 prot_P06280 → galactose + glycerol | extracellular | - | GLA | -
(No2) | pmet_HMR_4416 + 1.9069e-06 prot_P16278 → galactose + glycerol | extracellular | - | GLB1 | -
(No3) | pmet_HMR_4416 + 2.7778e-11 prot_P83881 → galactose + glycerol | extracellular | - | RPL36A | -
(arm) | glucose + UDP-galactose → pmet_HMR_7674 | Golgi apparatus | - | B4GALT1 or B4GALT2 | -
(No1) | pmet_HMR_7674 [Golgi apparatus] + 5.4616e-08 prot_P15291 [extracellular] → H+ [Golgi apparatus] + lactose [Golgi apparatus] + UDP [Golgi apparatus] | several | - | B4GALT1 | -
(No2) | pmet_HMR_7674 [Golgi apparatus] + 5.4616e-08 prot_O60909 [extracellular] → H+ [Golgi apparatus] + lactose [Golgi apparatus] + UDP [Golgi apparatus] | several | - | B4GALT2 | -
(No1) | ATP [cytosol] + D-tagatose [cytosol] + 2.5025e-05 prot_P50053 [extracellular] → ADP [cytosol] + D-tagatose-6-phosphate [cytosol] + H+ [cytosol] | several | - | KHK | -
(arm) | D-tagatose-6-phosphate + ITP → pmet_HMR_4775 | cytosol | - | PFKP or PFKL or PFKM | -
(No1) | 7.7809e-07 prot_Q01813 [extracellular] + pmet_HMR_4775 [cytosol] → H+ [cytosol] + IDP [cytosol] + tagatose-1,6-bisphosphate [cytosol] | several | - | PFKP | -
(reversible) (arm) | H+ + IDP + tagatose-1,6-bisphosphate → pmet_HMR_4775_REV | cytosol | - | PFKP or PFKL or PFKM | -
(reversible) (No1) | 7.7809e-07 prot_Q01813 [extracellular] + pmet_HMR_4775_REV [cytosol] → D-tagatose-6-phosphate [cytosol] + ITP [cytosol] | several | - | PFKP | -
(arm) | D-tagatose-6-phosphate → pmet_HMR_8762 | cytosol | - | ALDOC or ALDOA or LOC112694756 | -
(No1) | 4.6529e-06 prot_P09972 [extracellular] + pmet_HMR_8762 [cytosol] → DHAP [cytosol] + glyceraldehyde [cytosol] | several | - | ALDOC | -
(reversible) (arm) | DHAP + glyceraldehyde → pmet_HMR_8762_REV | cytosol | - | ALDOC or ALDOA or LOC112694756 | -
(reversible) (No1) | 4.6529e-06 prot_P09972 [extracellular] + pmet_HMR_8762_REV [cytosol] → D-tagatose-6-phosphate [cytosol] | several | - | ALDOC | -
(reversible) (arm) | CTP + D-tagatose-6-phosphate → pmet_HMR_4774_REV | cytosol | - | PFKP or PFKL or PFKM | -
(reversible) (No1) | 7.7809e-07 prot_Q01813 [extracellular] + pmet_HMR_4774_REV [cytosol] → CDP [cytosol] + H+ [cytosol] + tagatose-1,6-bisphosphate [cytosol] | several | - | PFKP | -
(arm) | CDP + H+ + tagatose-1,6-bisphosphate → pmet_HMR_4774 | cytosol | - | PFKP or PFKL or PFKM | -
(No1) | 7.7809e-07 prot_Q01813 [extracellular] + pmet_HMR_4774 [cytosol] → CTP [cytosol] + D-tagatose-6-phosphate [cytosol] | several | - | PFKP | -
(No2) | 7.7809e-07 prot_P17858 [extracellular] + pmet_HMR_4774 [cytosol] → CTP [cytosol] + D-tagatose-6-phosphate [cytosol] | several | - | PFKL | -
(No3) | 7.7809e-07 prot_P08237 [extracellular] + pmet_HMR_4774 [cytosol] → CTP [cytosol] + D-tagatose-6-phosphate [cytosol] | several | - | PFKM | -
(reversible) (No2) | 7.7809e-07 prot_P17858 [extracellular] + pmet_HMR_4774_REV [cytosol] → CDP [cytosol] + H+ [cytosol] + tagatose-1,6-bisphosphate [cytosol] | several | - | PFKL | -
(reversible) (No3) | 7.7809e-07 prot_P08237 [extracellular] + pmet_HMR_4774_REV [cytosol] → CDP [cytosol] + H+ [cytosol] + tagatose-1,6-bisphosphate [cytosol] | several | - | PFKM | -
(reversible) (No2) | 4.6529e-06 prot_P04075 [extracellular] + pmet_HMR_8762_REV [cytosol] → D-tagatose-6-phosphate [cytosol] | several | - | ALDOA | -
(No2) | 4.6529e-06 prot_P04075 [extracellular] + pmet_HMR_8762 [cytosol] → DHAP [cytosol] + glyceraldehyde [cytosol] | several | - | ALDOA | -
(reversible) (No2) | 7.7809e-07 prot_P17858 [extracellular] + pmet_HMR_4775_REV [cytosol] → D-tagatose-6-phosphate [cytosol] + ITP [cytosol] | several | - | PFKL | -
(reversible) (No3) | 7.7809e-07 prot_P08237 [extracellular] + pmet_HMR_4775_REV [cytosol] → D-tagatose-6-phosphate [cytosol] + ITP [cytosol] | several | - | PFKM | -
(No2) | 7.7809e-07 prot_P17858 [extracellular] + pmet_HMR_4775 [cytosol] → H+ [cytosol] + IDP [cytosol] + tagatose-1,6-bisphosphate [cytosol] | several | - | PFKL | -
(No3) | 7.7809e-07 prot_P08237 [extracellular] + pmet_HMR_4775 [cytosol] → H+ [cytosol] + IDP [cytosol] + tagatose-1,6-bisphosphate [cytosol] | several | - | PFKM | -
Ketohexokinase (D-Tagatose) (No1) | ATP [cytosol] + D-tagatose [cytosol] + 2.5025e-05 prot_P50053 [extracellular] → ADP [cytosol] + H+ [cytosol] + D-Tagatose 1-Phosphate [cytosol] | several | - | KHK | -
(No1) | glucose-1-phosphate [cytosol] + H+ [cytosol] + UTP [cytosol] + 2.9728e-06 prot_Q16851 [extracellular] → PPi [cytosol] + UDP-glucose [cytosol] | several | - | UGP2 | -
(No1) | galactose-1-phosphate [cytosol] + UDP-glucose [cytosol] + 2.8345e-06 prot_P07902 [extracellular] → glucose-1-phosphate [cytosol] + UDP-galactose [cytosol] | several | - | GALT | -
(No1) | glucose-1-phosphate [cytosol] + UDP-galactose [cytosol] + 9.8155e-07 prot_P07902 [extracellular] → alpha-D-galactose-1-phosphate [cytosol] + UDP-glucose [cytosol] | several | - | GALT | -
(No1) | alpha-D-galactose-1-phosphate [cytosol] + H+ [cytosol] + UTP [cytosol] + 2.8345e-06 prot_P07902 [extracellular] → PPi [cytosol] + UDP-galactose [cytosol] | several | - | GALT | -
(No1) | UDP-galactose [cytosol] + 4.4587e-09 prot_Q14376 [extracellular] → UDP-glucose [cytosol] | several | - | GALE | -
(reversible) (No1) | UDP-glucose [cytosol] + 4.4587e-09 prot_Q14376 [extracellular] → UDP-galactose [cytosol] | several | - | GALE | -
(reversible) (No1) | alpha-D-galactose-1-phosphate [cytosol] + UDP-glucose [cytosol] + 2.8345e-06 prot_P07902 [extracellular] → glucose-1-phosphate [cytosol] + UDP-galactose [cytosol] | several | - | GALT | -
(arm) | ATP + galactose → pmet_HMR_4130 | cytosol | - | GALK1 or GALK2 | -
(No1) | pmet_HMR_4130 [cytosol] + 3.1928e-05 prot_P51570 [extracellular] → ADP [cytosol] + alpha-D-galactose-1-phosphate [cytosol] + H+ [cytosol] | several | - | GALK1 | -
(No2) | pmet_HMR_4130 [cytosol] + 0.00011111 prot_Q01415 [extracellular] → ADP [cytosol] + alpha-D-galactose-1-phosphate [cytosol] + H+ [cytosol] | several | - | GALK2 | -
(arm) | ATP + galactose → pmet_HMR_4414 | cytosol | - | GALK1 or GALK2 or FAM227B | -
(No1) | 3.1928e-05 prot_P51570 [extracellular] + pmet_HMR_4414 [cytosol] → ADP [cytosol] + galactose-1-phosphate [cytosol] + H+ [cytosol] | several | - | GALK1 | -
(No2) | 0.00011111 prot_Q01415 [extracellular] + pmet_HMR_4414 [cytosol] → ADP [cytosol] + galactose-1-phosphate [cytosol] + H+ [cytosol] | several | - | GALK2 | -
(No3) | pmet_HMR_4414 [cytosol] + 3.1928e-05 prot_Q96M60 [extracellular] → ADP [cytosol] + galactose-1-phosphate [cytosol] + H+ [cytosol] | several | - | FAM227B | -
(No1) | galactose [cytosol] + H+ [cytosol] + NADPH [cytosol] + 1.9425e-06 prot_P15121 [extracellular] → galactitol [cytosol] + NADP+ [cytosol] | several | - | AKR1B1 | -
(reversible) (No1) | galactitol [cytosol] + NADP+ [cytosol] + 1.9425e-06 prot_P15121 [extracellular] → galactose [cytosol] + H+ [cytosol] + NADPH [cytosol] | several | - | AKR1B1 | -

Genes: UGP2, GALE, GALK1, GALK2, GALT, GAA, GANC, FAM227B, GLA, GLB1, RPL36A, PFKP, PFKL, PFKM, B4GALT1, B4GALT2, KHK, ALDOC, ALDOA, LOC112694756, AKR1B1

Subsystem: Galactose metabolism